SRR9206447.asm1 (Gibbons-Lab/2021_microbiome_course_data): Heavy Metal Tolerance
Organism: an organism or community that the file does not name
4 reactions and 4 genes.
The model file names no subsystems; reactions are grouped by the subsystem or pathway that their identifiers have in BiGG, VMH, KEGG or MetaCyc, so a group may be only a fragment of its pathway.

- Cadmium [cytosol] + H+ [periplasm] => Cadmium [extracellular space] + H+ [cytosol]. Cadmium  Cd2  transport out via proton antiport  cytosolexternal, encoded by k141_104_128 and k141_107_13 and k141_17_134.
- Cadmium [periplasm] + H+ [periplasm] => Cadmium [extracellular space] + H+ [cytosol]. Cadmium  Cd2  transport out via proton antiport  periplasmexternal, encoded by k141_104_128 and k141_107_13 and k141_17_134.
- H+ [periplasm] + Zinc [cytosol] => H+ [cytosol] + Zinc [extracellular space]. Zinc  Zn2  transport out via proton antiport  cytosolexternal, encoded by (k141_104_128 and k141_104_129 and k141_17_134) or (k141_104_128 and k141_107_13 and k141_17_134).
- H+ [periplasm] + Zinc [periplasm] => H+ [cytosol] + Zinc [extracellular space]. Zinc  Zn2  transport out via proton antiport  periplasmexternal, encoded by (k141_104_128 and k141_104_129 and k141_17_134) or (k141_104_128 and k141_107_13 and k141_17_134).

Genes: k141_104_128, k141_107_13, k141_17_134, k141_104_129